Gut microbiome atlas model msp_0392: Glycerophospholipid metabolism
Organism: Firmicutes bacterium CAG:238 (metagenomic species pangenome msp_0392)
13 reactions.
The model file names no subsystems; reactions are grouped by the subsystem or pathway that their identifiers have in BiGG, VMH, KEGG or MetaCyc, so a group may be only a fragment of its pathway.

1. sn-Glycero-3-phosphocholine glycerophosphohydrolase (rxn00758), EC 3.1.4.2, 3.1.4.46
   H2O + Glycerophosphocholine → Glycerol-3-phosphate + Choline  (cytosol)

2. sn-Glycerol-3-phosphate:(acceptor) 2-oxidoreductase (rxn00616), EC 1.1.99.5
   FAD + Glycerol-3-phosphate ⇌ Glycerone-phosphate + FADH2  (cytosol)

3. sn-Glycerol-3-phosphate:NAD+ 2-oxidoreductase (rxn00611), EC 1.1.1.8, 1.1.1.94, 1.1.1.261
   NADH + H+ + Glycerone-phosphate → NAD + Glycerol-3-phosphate  (cytosol)

4. CDPdiacylglycerol:sn-glycerol-3-phosphate 3-phosphatidyltransferase (rxn06045), EC 2.7.8.5
   Glycerol-3-phosphate + CDP-diacylglycerol → CMP + Phosphatidylglycerophosphate  (cytosol)

5. sn-Glycero-3-phosphoethanolamine glycerophosphohydrolase (rxn01073), EC 3.1.4.2, 3.1.4.46
   H2O + Glycerophosphoethanolamine → Glycerol-3-phosphate + Aminoethanol  (cytosol)

6. Ethanolamine ammonia-lyase (rxn00539), EC 4.3.1.7
   Aminoethanol → NH3 + Acetaldehyde  (cytosol)

7. CTP:phosphatidate cytidyltransferase (rxn06043), EC 2.7.7.41
   CTP + 1,2-diacyl-sn-glycerol 3-phosphate ⇌ PPi + CDP-diacylglycerol  (cytosol)

8. rxn06081, EC 2.7.8.-
   CDP-diacylglycerol + Phosphatidylglycerol → CMP + Cardiolipin  (cytosol)

9. cardiolipin synthase (rxn07267), EC 2.7.8.-
   2 Phosphatidylglycerol ⇌ Glycerol + Cardiolipin  (cytosol)

10. Phsophatidyl-L-serine carboxy-lyase (rxn06090), EC 4.1.1.65
   H+ + ps_BS → CO2 + Phosphatidylethanolamine  (cytosol)

11. S-Adenosyl-L-methionine:phosphatidylethanolamine N-methyltransferase (rxn06091), EC 2.1.1.17
   S-Adenosyl-L-methionine + Phosphatidylethanolamine → S-Adenosyl-homocysteine + H+ + Phosphatidyl-N-methylethanolamine  (cytosol)

12. S-Adenosyl-L-methionine:phosphatidyl-N-methylethanolamine (rxn05970), EC 2.1.1.71
   S-Adenosyl-homocysteine + H+ + Lecithin → S-Adenosyl-L-methionine + Phosphatidyl-N-dimethylethanolamine  (cytosol)

13. S-Adenosyl-L-methionine:phosphatidyl-N-methylethanolamine (rxn06376), EC 2.1.1.71
   S-Adenosyl-L-methionine + Phosphatidyl-N-methylethanolamine ⇌ S-Adenosyl-homocysteine + Phosphatidyl-N-dimethylethanolamine  (cytosol)